Glycine, serine, alanine, and threonine metabolism in Leuconostoc citreum KM20
Subsystem of AGORA2 Leuconostoc citreum KM20, a genome-scale metabolic model of Leuconostoc citreum KM20, version 2.01. It holds 9 reactions and 10 genes.
Reactions are grouped by the subsystem they have in other AGORA2 strains.

reaction | equation | compartment | EC | gene rule | PMID
aspartate kinase, irreversible | L-aspartate + ATP => 4-Phospho-L-aspartate + ADP | cytoplasm | - | LCK_RS03725 | -
aspartate-semialdehyde dehydrogenase | L-Aspartate 4-semialdehyde + Nicotinamide adenine dinucleotide phosphate + hydrogenphosphate <=> 4-Phospho-L-aspartate + proton + Nicotinamide adenine dinucleotide phosphate - reduced | cytoplasm | 1.2.1.11 | LCK_RS00720 | -
Glycine Hydroxymethyltransferase, Reversible | L-serine + 5,6,7,8-Tetrahydrofolate <=> Glycine + Water + 5,10-Methylenetetrahydrofolate | cytoplasm | 2.1.2.1 | LCK_RS03745 | -
homoserine dehydrogenase (NADH) | L-homoserine + Nicotinamide adenine dinucleotide <=> L-Aspartate 4-semialdehyde + proton + Nicotinamide adenine dinucleotide - reduced | cytoplasm | 1.1.1.3 | LCK_RS03735 | -
homoserine dehydrogenase (NADPH) | L-homoserine + Nicotinamide adenine dinucleotide phosphate <=> L-Aspartate 4-semialdehyde + proton + Nicotinamide adenine dinucleotide phosphate - reduced | cytoplasm | 1.1.1.3 | LCK_RS03735 | -
homoserine kinase | ATP + L-homoserine => ADP + proton + O-phosphonato-L-homoserine(2-) | cytoplasm | 2.7.1.39 | LCK_RS03730 | -
Threonine Synthase | Water + O-phosphonato-L-homoserine(2-) => hydrogenphosphate + L-threonine | cytoplasm | 4.2.3.1 | LCK_RS03740 | -
3-Phospho-D-glycerateNAD+ 2-oxidoreductase | 3-Phospho-D-glycerate + Nicotinamide adenine dinucleotide <=> 3-phosphonatooxypyruvate(3-) + proton + Nicotinamide adenine dinucleotide - reduced | cytoplasm | 1.1.1.95 | LCK_RS07835 or LCK_RS02920 or LCK_RS01850 | -
Phosphoserine Transaminase | 3-phosphonatooxypyruvate(3-) + L-glutamate => 2-Oxoglutarate + O-Phospho-L-serine | cytoplasm | 2.6.1.52 | LCK_RS02915 | -